1207055.0 (lanl/friendlyNets): biotin biosynthesis I
Organism: Sphingobium sp. C100
9 reactions and 11 genes.
The model file names no subsystems; reactions are grouped by the subsystem or pathway that their identifiers have in BiGG, VMH, KEGG or MetaCyc, so a group may be only a fragment of its pathway.

- S-Adenosyl-L-methionine + Malonyl-acyl-carrierprotein- ⇌ S-Adenosyl-homocysteine + Malonyl-acp-methyl-ester in the cytosol. rxn41452_c0 (EC 2.1.1.197), encoded by ETI59658.1.
- Malonyl-acp-methyl-ester + Malonyl-acyl-carrierprotein- ⇌ CO2 + ACP + 3-Ketoglutaryl-ACP-methyl-ester in the cytosol. 3-oxo-glutaryl-[acp] methyl ester synthase, encoded by ETI64182.1.
- 3-Ketoglutaryl-ACP-methyl-ester + NADPH + H+ ⇌ 3-Hydroxyglutaryl-ACP-methyl-ester + NADP in the cytosol. 3-oxo-glutaryl-[acp] methyl ester reductase (EC 1.1.1.100), encoded by ETI60177.1.
- 3-Hydroxyglutaryl-ACP-methyl-ester → H2O + Enoylglutaryl-ACP-methyl-esters in the cytosol. RXN-11477 (EC 4.2.1.59), encoded by ETI60363.1.
- Enoylglutaryl-ACP-methyl-esters + NADPH + H+ ⇌ Glutaryl-ACP-methyl-esters + NADP in the cytosol. RXN-11478 (EC 1.3.1.10), encoded by ETI63618.1 or ETI64551.1 or ETI60499.1.
- 3-Ketopimeloyl-ACP-methyl-esters + NADPH + H+ ⇌ NADP + 3-hydroxypimeloyl-ACP-methyl-esters in the cytosol. 3-oxo-pimeloyl-[acp] methyl ester reductase (EC 1.1.1.100), encoded by ETI63688.1 or ETI61161.1 or ETI60177.1.
- 3-hydroxypimeloyl-ACP-methyl-esters → H2O + Enoylpimeloyl-ACP-methyl-esters in the cytosol. RXN-11481 (EC 4.2.1.59), encoded by ETI60363.1.
- Enoylpimeloyl-ACP-methyl-esters + NADPH + H+ ⇌ O-[S-(6-methoxycarbonylhexanoyl)pantetheine-4'-phosphoryl]-L-serine(1-) residue + NADP in the cytosol. RXN-11482 (EC 1.3.1.10), encoded by ETI63618.1 or ETI64551.1 or ETI60499.1.
- 2 S-Adenosyl-L-methionine + L-Cysteine + Dethiobiotin → L-Alanine + 2 L-Methionine + BIOT + 2 5'-Deoxyadenosine in the cytosol. biotin synthase (EC 2.8.1.6), encoded by ETI64011.1 or ETI63729.1.

Genes: ETI60177.1, ETI63618.1, ETI64551.1, ETI60499.1, ETI60363.1, ETI64182.1, ETI59658.1, ETI63688.1, ETI61161.1, ETI64011.1, ETI63729.1